Purine metabolism in Lactobacillus delbrueckii subsp. lactis
Subsystem of Lactobacillus delbrueckii subsp. lactis strain CNRZ327 (Tjmoutinho/Lactobacillus), a genome-scale metabolic model of Lactobacillus delbrueckii subsp. lactis. It holds 48 reactions and 34 genes.
The model file names no subsystems; reactions are grouped by the subsystem or pathway that their identifiers have in BiGG, VMH, KEGG or MetaCyc, so a group may be only a fragment of its pathway.

- H2O + Guanosine 3',5'-bis(diphosphate) => PPi + GDP in the cytosol. guanosine-3',5'-bis(diphosphate) 3'-diphosphohydrolase (EC 3.1.7.2), encoded by 29397_._12_._peg_._1010.
- ATP + AMP + H+ <=> 2 ADP in the cytosol. ATP:AMP phosphotransferase (EC 2.7.4.3), encoded by 29397_._12_._peg_._510.
- GTP + trdrd => H2O + dGTP + trdox in the cytosol. 2'-Deoxyguanosine 5'-triphosphate:oxydized-thioredoxin 2'-oxidoreductase (EC 1.17.4.2), encoded by 29397_._12_._peg_._305.
- H2O + L-Glutamine + PRPP => PPi + L-Glutamate + H+ + 5-Phosphoribosylamine in the cytosol. 5-phosphoribosylamine:diphosphate phospho-alpha-D-ribosyltransferase (glutamate-amidating) (EC 2.4.2.14), encoded by 29397_._12_._peg_._1518.
- ATP + Glycine + 5-Phosphoribosylamine => ADP + Phosphate + H+ + GAR in the cytosol. 5-Phospho-D-ribosylamine:glycine ligase (ADP-forming) (EC 6.3.4.13), encoded by 29397_._12_._peg_._1514.
- 10-Formyltetrahydrofolate + GAR <=> H+ + Tetrahydrofolate + N-Formyl-GAR in the cytosol. 10-Formyltetrahydrofolate:5'-phosphoribosylglycinamide formyltransferase (EC 2.1.2.2), encoded by 29397_._12_._peg_._1516 or 29397_._12_._peg_._1516.
- 10-Formyltetrahydrofolate + AICAR <=> Tetrahydrofolate + FAICAR in the cytosol. 10-Formyltetrahydrofolate:5'-phosphoribosyl-5-amino-4-imidazolecarboxamide formyltransferase (EC 2.1.2.3), encoded by 29397_._12_._peg_._1515 and 29397_._12_._peg_._1515.
- H2O + IMP <=> FAICAR in the cytosol. IMP 1,2-hydrolase (decyclizing) (EC 2.1.2.3, 3.5.4.10), encoded by 29397_._12_._peg_._1515 and 29397_._12_._peg_._1515.
- H2O + ATP + L-Glutamine + N-Formyl-GAR => ADP + Phosphate + L-Glutamate + H+ + 5'-Phosphoribosylformylglycinamidine in the cytosol. 5'-Phosphoribosylformylglycinamide:L-glutamine amido-ligase (ADP-forming) (EC 6.3.5.3), encoded by 29397_._12_._peg_._1519 and 29397_._12_._peg_._1520 and 29397_._12_._peg_._1521.
- ATP + 5'-Phosphoribosylformylglycinamidine <=> ADP + Phosphate + H+ + AIR in the cytosol. 2-(Formamido)-N1-(5-phosphoribosyl)acetamidine cyclo-ligase (ADP-forming) (EC 6.3.3.1), encoded by 29397_._12_._peg_._1517 or 29397_._12_._peg_._1517.
- H2O + AMP => Phosphate + Adenosine in the cytosol. Adenosine 5'-monophosphate phosphohydrolase (EC 3.1.3.5), encoded by 29397_._12_._peg_._1457.
- H2O + Adenosine <=> D-Ribose + Adenine in the cytosol. Adenosine ribohydrolase (EC 3.2.2.1, 3.2.2.7, 3.2.2.8), encoded by 29397_._12_._peg_._934.
- H2O + Xanthosine <=> D-Ribose + XAN in the cytosol. Xanthosine ribohydrolase (EC 3.2.2.1, 3.2.2.8), encoded by 29397_._12_._peg_._934.
- H2O + Inosine <=> D-Ribose + HYXN in the cytosol. Inosine ribohydrolase (EC 3.2.2.1, 3.2.2.2, 3.2.2.8), encoded by 29397_._12_._peg_._934.
- H2O + Guanosine <=> D-Ribose + Guanine in the cytosol. Guanosine ribohydrolase (EC 3.2.2.1, 3.2.2.8), encoded by 29397_._12_._peg_._934.
- PRPP + Guanine => PPi + H+ + GMP in the cytosol. GMP:diphosphate 5-phospho-alpha-D-ribosyltransferase (EC 2.4.2.22, 2.4.2.7, 2.4.2.8), encoded by 29397_._12_._peg_._666.
- NADPH + 2 H+ + GMP => NADP + NH3 + IMP in the cytosol. inosine-5'-phosphate:NADP+ oxidoreductase (aminating) (EC 1.6.6.8, 1.7.1.7), encoded by 29397_._12_._peg_._380.
- GTP + L-Aspartate + IMP => Phosphate + GDP + 2 H+ + Adenylosuccinate in the cytosol. IMP:L-aspartate ligase (GDP-forming) (EC 6.3.4.4), encoded by 29397_._12_._peg_._379.
- Adenylosuccinate <=> AMP + Fumarate in the cytosol. N6-(1,2-dicarboxyethyl)AMP AMP-lyase (fumarate-forming) (EC 4.3.2.2), encoded by 29397_._12_._peg_._1523 or 29397_._12_._peg_._1523.
- SAICAR <=> H+ + Fumarate + AICAR in the cytosol. 1-(5'-Phosphoribosyl)-5-amino-4-(N-succinocarboxamide)-imidazole AMP-lyase (EC 4.3.2.2), encoded by 29397_._12_._peg_._1523 or 29397_._12_._peg_._1523.
- H2O + IMP => Phosphate + Inosine in the cytosol. Inosine 5'-monophosphate phosphohydrolase (EC 3.1.3.5, 3.1.3.99), encoded by 29397_._12_._peg_._1457.
- H2O + NAD + IMP <=> NADH + H+ + XMP in the cytosol. IMP:NAD+ oxidoreductase (EC 1.1.1.205), encoded by 29397_._12_._peg_._388.
- H2O + XMP => Phosphate + Xanthosine in the cytosol. Xanthosine 5'-phosphate phosphohydrolase (EC 3.1.3.5), encoded by 29397_._12_._peg_._1457.
- H2O + GMP => Phosphate + Guanosine in the cytosol. Guanosine 5'-monophosphate phosphohydrolase (EC 3.1.3.5), encoded by 29397_._12_._peg_._1457.
- ATP + H+ + GMP <=> ADP + GDP in the cytosol. ATP:GMP phosphotransferase (EC 2.7.4.8), encoded by 29397_._12_._peg_._1493 or 29397_._12_._peg_._1493.
- H2O + H+ + Guanine => NH3 + XAN in the cytosol. Guanine aminohydrolase (EC 3.5.4.3), encoded by 29397_._12_._peg_._59.
- PRPP + XAN => PPi + H+ + XMP in the cytosol. XMP:pyrophosphate phosphoribosyltransferase (EC 2.4.2.22, 2.4.2.8), encoded by 29397_._12_._peg_._666 or 29397_._12_._peg_._387.
- PRPP + HYXN => PPi + H+ + IMP in the cytosol. IMP:diphosphate phospho-D-ribosyltransferase (EC 2.4.2.8), encoded by 29397_._12_._peg_._666.
- PRPP + Adenine => PPi + AMP + H+ in the cytosol. AMP:diphosphate phospho-D-ribosyltransferase (EC 2.4.2.7, 2.4.2.8), encoded by 29397_._12_._peg_._1405.
- ATP + Adenosine <=> ADP + AMP + H+ in the cytosol. ATP:adenosine 5'-phosphotransferase (EC 2.7.1.20, 2.7.1.74), encoded by 29397_._12_._peg_._108.
- H2O + H+ + Adenosine => NH3 + Inosine in the cytosol. Adenosine aminohydrolase (EC 3.5.4.4), encoded by 29397_._12_._peg_._59.
- ATP + L-Aspartate + 5'-Phosphoribosyl-4-carboxy-5-aminoimidazole => ADP + Phosphate + H+ + SAICAR in the cytosol. 1-(5-Phosphoribosyl)-5-amino-4-carboxyimidazole:L-aspartate ligase (ADP-forming) (EC 6.3.2.6), encoded by 29397_._12_._peg_._1522 or 29397_._12_._peg_._1517.
- H2O + ADPribose => AMP + 2 H+ + ribose-5-phosphate in the cytosol. ADPribose ribophosphohydrolase (EC 3.6.1.-, 3.6.1.13, 3.6.1.21), encoded by 29397_._12_._peg_._1756 or 29397_._12_._peg_._869.
- ATP + GTP <=> AMP + 2 H+ + Guanosine 5'-triphosphate,3'-diphosphate in the cytosol. ATP:GTP 3'-diphosphotransferase (EC 2.7.6.5), encoded by 29397_._12_._peg_._1010 or (29397_._12_._peg_._709 or 29397_._12_._peg_._993).
- ATP => PPi + H+ + cAMP in the cytosol. ATP diphosphate-lyase (cyclizing; 3',5'-cyclic-AMP-forming) (EC 4.6.1.1), encoded by 29397_._12_._peg_._708 or 29397_._12_._peg_._708.
- H2O + 2',3'-Cyclic AMP => H+ + 3'-AMP in the cytosol. 2',3'-Cyclic AMP 3'-nucleotidohydrolase (EC 3.1.4.16), encoded by 29397_._12_._peg_._941.
- H2O + 2',3'-Cyclic GMP => H+ + Gp in the cytosol. 2',3'-Cyclic GMP 3'-nucleotidohydrolase (EC 3.1.4.16), encoded by 29397_._12_._peg_._941.
- ATP + CO2 + NH3 <=> ADP + 2 H+ + Carbamoylphosphate in the cytosol. ATP:carbamate phosphotransferase (EC 2.7.2.2), encoded by 29397_._12_._peg_._1866.
- H2O + 5-Hydroxyisourate => H+ + 5-Hydroxy-2-oxo-4-ureido-2,5-dihydro-1H-imidazole-5-carboxylate in the cytosol. 5-Hydroxyisourate amidohydrolase (EC 3.5.2.17), encoded by 29397_._12_._peg_._1150.
- 5-Hydroxy-2-oxo-4-ureido-2,5-dihydro-1H-imidazole-5-carboxylate => CO2 + (R)-Allantoin in the cytosol. rxn04457, no gene assigned.
- ATP + trdrd => H2O + dATP + trdox in the cytosol. 2'-Deoxyadenosine 5'-triphosphate:oxydized-thioredoxin 2'-oxidoreductase (EC 1.17.4.2), encoded by 29397_._12_._peg_._305.
- H2O + dGMP => Phosphate + Deoxyguanosine in the cytosol. 2'-Deoxyguanosine 5'-monophosphate phosphohydrolase (EC 3.1.3.5), encoded by 29397_._12_._peg_._1457.
- ATP + Deoxyguanosine <=> ADP + H+ + dGMP in the cytosol. ATP:deoxyguanosine 5'-phosphotransferase (EC 2.7.1.113), encoded by ((29397_._12_._peg_._224 or 29397_._12_._peg_._225) and (29397_._12_._peg_._224 or 29397_._12_._peg_._225)) or (29397_._12_._peg_._224 or 29397_._12_._peg_._225).
- ATP + H+ + dGMP <=> ADP + dGDP in the cytosol. ATP:(d)GMP phosphotransferase (EC 2.7.4.12, 2.7.4.8), encoded by 29397_._12_._peg_._1493 or 29397_._12_._peg_._1493.
- ATP + Deoxyadenosine <=> ADP + H+ + dAMP in the cytosol. ATP:deoxyadenosine 5'-phosphotransferase (EC 2.7.1.76), encoded by (29397_._12_._peg_._224 or 29397_._12_._peg_._225) and (29397_._12_._peg_._224 or 29397_._12_._peg_._225).
- ATP + H+ + dAMP <=> ADP + dADP in the cytosol. ATP:dAMP phosphotransferase (EC 2.7.4.11, 2.7.4.3), encoded by 29397_._12_._peg_._510.
- H2O + dAMP => Phosphate + Deoxyadenosine in the cytosol. 2'-Deoxyadenosine 5'-monophosphate phosphohydrolase (EC 3.1.3.5), encoded by 29397_._12_._peg_._1457.
- H2O + H+ + Deoxyadenosine => NH3 + Deoxyinosine in the cytosol. Deoxyadenosine aminohydrolase (EC 3.5.4.4), encoded by 29397_._12_._peg_._59.